Cardiolipin Biosynthesis CL(14:0/15:0/i-18:0/23:0) (SMP0199609)

Organism: Homo sapiens
Category: Metabolite Pathway / Metabolic

Summary:
Cardiolipin (CL) is an important component of the inner mitochondrial membrane where it constitutes about 20% of the total lipid composition. It is essential for the optimal function of numerous enzymes that are involved in mitochondrial energy metabolism (Wikipedia). Cardiolipin biosynthesis occurs mainly in the mitochondria, but there also exists an alternative synthesis route for CDP-diacylglycerol that takes place in the endoplasmic reticulum. This second route may supplement this pathway. All membrane-localized enzymes are coloured dark green in the image. First, dihydroxyacetone phosphate (or glycerone phosphate) from glycolysis is used by the cytosolic enzyme glycerol-3-phosphate dehydrogenase [NAD(+)] to synthesize sn-glycerol 3-phosphate. Second, the mitochondrial outer membrane enzyme glycerol-3-phosphate acyltransferase esterifies an acyl-group to the sn-1 position of sn-glycerol 3-phosphate to form 1-acyl-sn-glycerol 3-phosphate (lysophosphatidic acid or LPA). Third, the enzyme 1-acyl-sn-glycerol-3-phosphate acyltransferase converts LPA into phosphatidic acid (PA or 1,2-diacyl-sn-glycerol 3-phosphate) by esterifying an acyl-group to the sn-2 position of the glycerol backbone. PA is then transferred to the inner mitochondrial membrane to continue cardiolipin synthesis. Fourth, magnesium-dependent phosphatidate cytidylyltransferase catalyzes the conversion of PA into CDP-diacylglycerol. Fifth, CDP-diacylglycerol--glycerol-3-phosphate 3-phosphatidyltransferase synthesizes phosphatidylglycerophosphate (PGP). Sixth, phosphatidylglycerophosphatase and protein-tyrosine phosphatase dephosphorylates PGP to form phosphatidylglycerol (PG). Last, cardiolipin synthase catalyzes the synthesis of cardiolipin by transferring a phosphatidyl group from a second CDP-diacylglycerol to PG. It requires a divalent metal cation cofactor.

References:
PMID 16678169, PMID 21173190, PMID 22409430, PMID 18238778, PMID 16460752, PMID 24549054, PMID 7772607, PMID 14702039, PMID 17974005